Organism: Saccharomyces cerevisiae
Category: Metabolic

## Description
The biosynthesis of cardiolipin (CL) begins in the endoplasmic reticulum. Glycerone phosphate interacts with an NADPH resulting in the release of NADP and glycerol 3-phosphate. Glycerol 3-phosphate reacts with glycerol-3-phosphate O-acyltransferase resulting in the release of 1-acyl-sn-glycerol 3-phosphate (lysophosphatidic acid or LysoPA). The resulting compound reacts with an acyl-CoA via lysophosphatidate acyltransferase, resulting in the release of a phosphatidic acid (PA or 1,2-diacyl-sn-glycerol 3-phosphate). Phosphatidic acid is transported to the mitochondrial outer membrane. Once in, it gets transported into the mitochondrial inner membrane. The phosphatidic acid reacts with cytidine triphosphate through a phosphatidate cytidyltransferase resulting in the release of a CDP-diacylglycerol (CDP-DG). The resulting compound reacts with a glycerol 3-phosphate through a CDP-diacylglycerol-glycerol-3-phosphate 3-phosphatidyltransferase resulting in the release of cytidine monophosphate and phosphatidylglycerophosphate (PGP). PGP reacts with phosphatidylglycerophosphatase GEP4 resulting in the release of phosphatidylglycerol (PG). PG reacts with a CDP-DG through a cardiolipin synthase resulting in the release of CL and cytidine monophosphate. Cardiolipin remodelling begins with the removal of an acyl chain to form 1-monolysocardiolipin (1-MLCL) via the lipase Cld1p. This is followed by the enzyme Taz1p transferring an acyl chain from a phospholipid (e.g. phosphatidylcholine) to reform cardiolipin.

## Proteins
Glycerol-3-phosphate O-acyltransferase 2 (GPT2, P36148); Glycerol-3-phosphate O-acyltransferase 1 (SCT1, P32784); acyl-CoA:lyso-phospholipid acyltransferase (ALE1, Q08548); Probable 1-acyl-sn-glycerol-3-phosphate acyltransferase (SLC1, P33333); Lipase 4 (TGL4, P36165); Lysophosphatidic acid:oleoyl-CoA acyltransferase 1 (LOA1, Q06508); Lipase 5 (TGL5, Q12043); CDP-diacylglycerol--glycerol-3-phosphate 3-phosphatidyltransferase (PGS1, P25578); Phosphatidate cytidylyltransferase, mitochondrial (TAM41, P53230); Phosphatidylglycerophosphatase GEP4, mitochondrial (GEP4, P38812); Protein UPS1, mitochondrial (UPS1, Q05776); Mitochondrial distribution and morphology protein 34 (MDM34, P53083); Phosphatidate cytidylyltransferase (CDS1, P38221); Mitochondrial distribution and morphology protein 35 (MDM35, O60200); Maintenance of mitochondrial morphology protein 1 (MMM1, P41800); Mitochondrial distribution and morphology protein 10 (MDM10, P18409); Mitochondrial distribution and morphology protein 12 (MDM12, Q92328); Cardiolipin synthase (CMP-forming) (CRD1, Q07560); lipase Cldp1 (CENPK1137D_3078, N1P9W4); transacylase Taz1p (CENPK1137D_1833, N1NWI7)

## Metabolites
(2E)-Hexadecenoyl-CoA; 1-MLCL(0:0/14:0/14:1(9Z)/16:0); 1-palmitoylglycerol 3-phosphate; 2-MLCL(14:0/14:1(9Z)/16:0/0:0); CDP-DG(14:0/14:1(9Z)); CDP-DG(16:0/24:1(11Z)); CL(14:0/14:1(9Z)/16:0/24:1(11Z)); Coenzyme A; Cytidine monophosphate; Cytidine triphosphate; Glycerol 3-phosphate; Glycerone phosphate; Hydrogen Ion; NADP; NADPH; PA(14:0/14:1(9Z)); PG(16:0/16:0); PGP(16:0/16:0); Palmityl-CoA; Phosphate; Pyrophosphate; Water

## Steps
1. Hydrogen Ion + Glycerone phosphate + NADPH => NADP + Glycerol 3-phosphate
2. (2E)-Hexadecenoyl-CoA + Glycerol 3-phosphate => Coenzyme A + 1-palmitoylglycerol 3-phosphate; enzyme: Glycerol-3-phosphate O-acyltransferase (GPT2, SCT1)
3. Palmityl-CoA + 1-palmitoylglycerol 3-phosphate => Coenzyme A + PA(14:0/14:1(9Z)); enzyme: oleoyl-CoA: lysophosphatidate acyltransferase (LOA1, ALE1, TGL4, SLC1, TGL5)
4. Transport: PA(14:0/14:1(9Z)) [Mitochondrial Outer Membrane] => PA(14:0/14:1(9Z)) [Inner Membrane]; transporter: Ups1/Mdm35p heterodimer (UPS1, MDM35)
5. Transport: PA(14:0/14:1(9Z)) [Endoplasmic Reticulum] => PA(14:0/14:1(9Z)) [Mitochondrial Outer Membrane]; transporter: ERMES COMPLEX (MMM1, MDM12, MDM10, MDM34)
6. PA(14:0/14:1(9Z)) + Cytidine triphosphate + Hydrogen Ion => CDP-DG(14:0/14:1(9Z)) + Pyrophosphate; enzyme: Phosphatidate cytidylyltransferase (CDS1, TAM41); EC 2.7.7.41
7. CDP-DG(14:0/14:1(9Z)) + Glycerol 3-phosphate => Cytidine monophosphate + PGP(16:0/16:0) + Hydrogen Ion; enzyme: CDP-diacylglycerol--glycerol-3-phosphate 3-phosphatidyltransferase (PGS1); EC 2.7.8.5
8. Water + PGP(16:0/16:0) => PG(16:0/16:0) + Phosphate; enzyme: Phosphatidylglycerophosphatase GEP4, mitochondrial (GEP4); EC 3.1.3.27
9. PG(16:0/16:0) + CDP-DG(16:0/24:1(11Z)) => Cytidine monophosphate + CL(14:0/14:1(9Z)/16:0/24:1(11Z)) + Hydrogen Ion; enzyme: Cardiolipin synthase (CMP-forming) (CRD1); EC 2.7.8.41
10. CL(14:0/14:1(9Z)/16:0/24:1(11Z)) => CL(14:0/14:1(9Z)/16:0/24:1(11Z)) (the change is not specified)
11. CL(14:0/14:1(9Z)/16:0/24:1(11Z)) => 1-MLCL(0:0/14:0/14:1(9Z)/16:0); enzyme: lipase Cldp1 (CENPK1137D_3078)
12. 1-MLCL(0:0/14:0/14:1(9Z)/16:0) => 2-MLCL(14:0/14:1(9Z)/16:0/0:0)
13. 2-MLCL(14:0/14:1(9Z)/16:0/0:0) => 2-MLCL(14:0/14:1(9Z)/16:0/0:0) (the change is not specified)
14. 2-MLCL(14:0/14:1(9Z)/16:0/0:0) => CL(14:0/14:1(9Z)/16:0/24:1(11Z)); enzyme: transacylase Taz1p (CENPK1137D_1833)

Pathway: Cardiolipin Biosynthesis CL(14:0/14:1(9Z)/16:0/24:1(11Z)) (SMP0007691, PW008549)